methyl tert-butyl ether degradation in an organism or community that the file does not name
Subsystem of GCA_003697165.2 (dienerlab/2026_strain_course), a genome-scale metabolic model of an organism or community that the file does not name. It holds 40 reactions and 9 genes.

1. Succinyl-CoA:acetyl-CoA C-acyltransferase (rxn00598_c0), EC 2.3.1.16, 2.3.1.9
   CoA + 3-Oxoadipyl-CoA → Acetyl-CoA + Succinyl-CoA  (cytosol)
   Genes: CP033092_2_1500 or CP033092_2_1614 or CP033092_2_4437 or CP033092_2_934

2. Acetyl-CoA:acetyl-CoA C-acetyltransferase (rxn00178_c0), EC 2.3.1.16, 2.3.1.9
   2 Acetyl-CoA ⇌ CoA + Acetoacetyl-CoA  (cytosol)
   Genes: CP033092_2_1500 or CP033092_2_1614 or CP033092_2_4437 or CP033092_2_934

3. (S)-3-Hydroxybutanoyl-CoA:NAD+ oxidoreductase (rxn01451_c0), EC 1.1.1.35
   NAD + (S)-3-Hydroxybutyryl-CoA ⇌ H+ + NADH + Acetoacetyl-CoA  (cytosol)
   Genes: CP033092_2_1501 or CP033092_2_4436

4. acetyl-CoA:propanoyl-CoA 2-C-acetyltransferase (rxn00676_c0), EC 2.3.1.16, 2.3.1.9
   Acetyl-CoA + Propionyl-CoA ⇌ CoA + 2-Methylacetoacetyl-CoA  (cytosol)
   Genes: CP033092_2_1500 or CP033092_2_1614 or CP033092_2_4437 or CP033092_2_934

5. butanoyl-CoA:acetyl-CoA C-butanoyltransferase (rxn00874_c0), EC 2.3.1.16, 2.3.1.9
   Acetyl-CoA + Butyryl-CoA ⇌ CoA + 3-Oxohexanoyl-CoA  (cytosol)
   Genes: CP033092_2_1500 or CP033092_2_1614 or CP033092_2_4437 or CP033092_2_934

6. (S)-Hydroxyhexanoyl-CoA:NAD+ oxidoreductase (rxn03249_c0), EC 1.1.1.35
   NAD + (S)-Hydroxyhexanoyl-CoA ⇌ H+ + NADH + 3-Oxohexanoyl-CoA  (cytosol)
   Genes: CP033092_2_1501 or CP033092_2_4436

7. Octanoyl-CoA:acetyl-CoA C-acyltransferase (rxn02680_c0), EC 2.3.1.16, 2.3.1.9
   Acetyl-CoA + Octanoyl-CoA ⇌ CoA + 3-Oxodecanoyl-CoA  (cytosol)
   Genes: CP033092_2_1500 or CP033092_2_1614 or CP033092_2_4437 or CP033092_2_934

8. (S)-Hydroxydecanoyl-CoA:NAD+ oxidoreductase (rxn03244_c0), EC 1.1.1.35
   NAD + (S)-Hydroxydecanoyl-CoA ⇌ H+ + NADH + 3-Oxodecanoyl-CoA  (cytosol)
   Genes: CP033092_2_1501 or CP033092_2_4436

9. myristoyl-CoA:acetylCoA C-myristoyltransferase (rxn02804_c0), EC 2.3.1.16, 2.3.1.9
   Acetyl-CoA + Myristoyl-CoA ⇌ CoA + 3-Oxopalmitoyl-CoA  (cytosol)
   Genes: CP033092_2_1500 or CP033092_2_1614 or CP033092_2_4437 or CP033092_2_934

10. (S)-3-Hydroxyhexadecanoyl-CoA:NAD+ oxidoreductase (rxn03239_c0), EC 1.1.1.35
   NAD + (S)-3-Hydroxyhexadecanoyl-CoA ⇌ H+ + NADH + 3-Oxopalmitoyl-CoA  (cytosol)
   Genes: CP033092_2_1501 or CP033092_2_4436

11. Decanoyl-CoA:acetyl-CoA C-acyltransferase (rxn03243_c0), EC 2.3.1.16, 2.3.1.9
   Acetyl-CoA + Decanoyl-CoA ⇌ CoA + 3-Oxododecanoyl-CoA  (cytosol)
   Genes: CP033092_2_1500 or CP033092_2_1614 or CP033092_2_4437 or CP033092_2_934

12. (S)-3-Hydroxydodecanoyl-CoA:NAD+ oxidoreductase (rxn03242_c0), EC 1.1.1.35
   NAD + (S)-3-Hydroxydodecanoyl-CoA ⇌ H+ + NADH + 3-Oxododecanoyl-CoA  (cytosol)
   Genes: CP033092_2_1501 or CP033092_2_4436

13. Hexanoyl-CoA:acetyl-CoA C-acyltransferase (rxn03248_c0), EC 2.3.1.16, 2.3.1.9
   Acetyl-CoA + Hexanoyl-CoA ⇌ CoA + 3-Oxooctanoyl-CoA  (cytosol)
   Genes: CP033092_2_1500 or CP033092_2_1614 or CP033092_2_4437 or CP033092_2_934

14. (S)-Hydroxyoctanoyl-CoA:NAD+ oxidoreductase (rxn03246_c0), EC 1.1.1.35
   NAD + (S)-Hydroxyoctanoyl-CoA ⇌ H+ + NADH + 3-Oxooctanoyl-CoA  (cytosol)
   Genes: CP033092_2_1501 or CP033092_2_4436

15. rxn03796 (rxn03796_c0), EC 2.3.1.16, 2.3.1.9
   CoA + Benzoyl acetyl-CoA ⇌ H+ + Acetyl-CoA + Benzoyl-CoA  (cytosol)
   Genes: CP033092_2_1500 or CP033092_2_1614 or CP033092_2_4437 or CP033092_2_934

16. Acyl-CoA:acetyl-CoA C-acyltransferase (rxn05831_c0), EC 2.3.1.16, 2.3.1.9
   Acetyl-CoA + Acyl-CoA ⇌ CoA + 3-Oxoacyl-CoA  (cytosol)
   Genes: CP033092_2_1500 or CP033092_2_1614 or CP033092_2_4437 or CP033092_2_934

17. (3S)-3-Hydroxyacyl-CoA:NAD+ oxidoreductase (rxn06037_c0), EC 1.1.1.35
   NAD + (S)-3-Hydroxyacyl-CoA ⇌ H+ + NADH + 3-Oxoacyl-CoA  (cytosol)
   Genes: CP033092_2_1501 or CP033092_2_4436

18. Lauroyl-CoA:acetyl-CoA C-acyltransferase (rxn06510_c0), EC 2.3.1.16, 2.3.1.9
   Acetyl-CoA + Lauroyl-CoA ⇌ CoA + 3-Oxotetradecanoyl-CoA  (cytosol)
   Genes: CP033092_2_1500 or CP033092_2_1614 or CP033092_2_4437 or CP033092_2_934

19. (S)-3-Hydroxytetradecanoyl-CoA:NAD+ oxidoreductase (rxn06777_c0), EC 1.1.1.35
   H+ + NADH + 3-Oxotetradecanoyl-CoA → NAD + (S)-3-Hydroxytetradecanoyl-CoA  (cytosol)
   Genes: CP033092_2_1501 or CP033092_2_4436

20. rxn07681 (rxn07681_c0), EC 2.3.1.16, 2.3.1.9
   Acetyl-CoA + OPC6-CoA ⇌ CoA + 3-Oxo-OPC8-CoA  (cytosol)
   Genes: CP033092_2_1500 or CP033092_2_1614 or CP033092_2_4437 or CP033092_2_934

21. rxn07680 (rxn07680_c0), EC 1.1.1.35
   NAD + 3-Hydroxy-OPC8-CoA ⇌ H+ + NADH + 3-Oxo-OPC8-CoA  (cytosol)
   Genes: CP033092_2_1501 or CP033092_2_4436

22. rxn07685 (rxn07685_c0), EC 2.3.1.16, 2.3.1.9
   Acetyl-CoA + OPC4-CoA ⇌ CoA + 3-Oxo-OPC6-CoA  (cytosol)
   Genes: CP033092_2_1500 or CP033092_2_1614 or CP033092_2_4437 or CP033092_2_934

23. rxn07684 (rxn07684_c0), EC 1.1.1.35
   NAD + 3-Hydroxy-OPC6-CoA ⇌ H+ + NADH + 3-Oxo-OPC6-CoA  (cytosol)
   Genes: CP033092_2_1501 or CP033092_2_4436

24. rxn07689 (rxn07689_c0), EC 2.3.1.16, 2.3.1.9
   Acetyl-CoA + (+)-7-Isojasmonic acid CoA ⇌ CoA + 3-Oxo-OPC4-CoA  (cytosol)
   Genes: CP033092_2_1500 or CP033092_2_1614 or CP033092_2_4437 or CP033092_2_934

25. rxn07688 (rxn07688_c0), EC 1.1.1.35
   NAD + 3-Hydroxy-OPC4-CoA ⇌ H+ + NADH + 3-Oxo-OPC4-CoA  (cytosol)
   Genes: CP033092_2_1501 or CP033092_2_4436

26. rxn07727 (rxn07727_c0), EC 2.3.1.16, 2.3.1.9
   Acetyl-CoA + (4Z,7Z,10Z,13Z,16Z,19Z)-Docosahexaenoyl-CoA ⇌ CoA + (6Z,9Z,12Z,15Z,18Z,21Z)-3-Oxotetracosahexa-6,9,12,15,18,21-enoyl-CoA  (cytosol)
   Genes: CP033092_2_1500 or CP033092_2_1614 or CP033092_2_4437 or CP033092_2_934

27. rxn07743 (rxn07743_c0), EC 2.3.1.16, 2.3.1.9
   Acetyl-CoA + (4Z,7Z,10Z,13Z,16Z)-Docosapentaenoyl-CoA ⇌ CoA + (6Z,9Z,12Z,15Z,18Z)-3-Oxotetracosapenta-6,9,12,15,18-enoyl-CoA  (cytosol)
   Genes: CP033092_2_1500 or CP033092_2_1614 or CP033092_2_4437 or CP033092_2_934

28. 7-methyl-3-oxo-6-octenoyl-CoA:acetyl-CoA C-acyltransferase (rxn07880_c0), EC 2.3.1.16, 2.3.1.9
   CoA + 7-Methyl-3-oxo-6-octenoyl-CoA ⇌ Acetyl-CoA + 5-Methylhex-4-enoyl-CoA  (cytosol)
   Genes: CP033092_2_1500 or CP033092_2_1614 or CP033092_2_4437 or CP033092_2_934

29. 3-methylcrotonyl-CoA:acetyl-CoA C-acyltransferase (rxn07884_c0), EC 2.3.1.16, 2.3.1.9
   CoA + 5-Methyl-3-oxo-4-hexenoyl-CoA ⇌ H+ + Acetyl-CoA + Dimethylacryloyl-CoA  (cytosol)
   Genes: CP033092_2_1500 or CP033092_2_1614 or CP033092_2_4437 or CP033092_2_934

30. 3alpha,7alpha,24-trihydroxy-5beta-cholestanoyl-CoA:NAD+ oxidoreductase (rxn03287_c0), EC 1.1.1.35
   NAD + 3alpha,7alpha,24-Trihydroxy-5beta-cholestanoyl-CoA ⇌ H+ + NADH + 3alpha,7alpha-Dihydroxy-5beta-24-oxocholestanoyl-CoA  (cytosol)
   Genes: CP033092_2_1501 or CP033092_2_4436

31. acetyl-CoA C-acyltransferase, putative / 3-ketoacyl-CoA thiolase, putative (rxn03288_c0), EC 2.3.1.16, 2.3.1.9
   CoA + 3alpha,7alpha-Dihydroxy-5beta-24-oxocholestanoyl-CoA → Propionyl-CoA + Chenodeoxyglycocholoyl-CoA  (cytosol)
   Genes: CP033092_2_1500 or CP033092_2_1614 or CP033092_2_4437 or CP033092_2_934

32. 3alpha,7alpha,12alpha,24-tetrahydroxy-5beta-cholestanoyl-CoA:NAD+ oxidoreductase (rxn03289_c0), EC 1.1.1.35
   NAD + 3alpha,7alpha,12alpha,24-Tetrahydroxy-5beta-cholestanoyl-CoA ⇌ H+ + NADH + 3alpha,7alpha,12alpha-Trihydroxy-5beta-24-oxocholestanoyl-CoA  (cytosol)
   Genes: CP033092_2_1501 or CP033092_2_4436

33. 3alpha,7alpha,12alpha,24-tetrahydroxy-5beta-cholestanoyl-CoA:NAD+ oxidoreductase (rxn15495_c0), EC 1.1.1.35
   NAD + (24R,25R)-3alpha,7alpha,12alpha,24-Tetrahydroxy-5beta-cholestan-26- oyl-CoA ⇌ H+ + NADH + 3alpha,7alpha,12alpha-Trihydroxy-5beta-24-oxocholestanoyl-CoA  (cytosol)
   Genes: CP033092_2_1501 or CP033092_2_4436

34. (3S)-3-Hydroxyacyl-CoA:NAD+ oxidoreductase (rxn03860_c0), EC 1.1.1.35
   NAD + (Hydroxymethylphenyl)succinyl-CoA ⇌ H+ + NADH + Benzoylsuccinyl-CoA  (cytosol)
   Genes: CP033092_2_1501 or CP033092_2_4436

35. (S)-3-hydroxyacyl-CoA:NAD+ oxidoreductase (rxn04750_c0), EC 1.1.1.35
   H+ + NADH + 3-Oxoadipyl-CoA → NAD + (3S)-3-Hydroxyadipyl-CoA  (cytosol)
   Genes: CP033092_2_1501 or CP033092_2_4436

36. 3-hydroxy-5-methylhex-4-enoyl-CoA:NAD+ oxidoreductase (rxn07883_c0), EC 1.1.1.35
   NAD + 3-Hydroxy-5-methylhex-4-enoyl-CoA ⇌ H+ + NADH + 5-Methyl-3-oxo-4-hexenoyl-CoA  (cytosol)
   Genes: CP033092_2_1501 or CP033092_2_4436

37. 3-hydroxyacyl-CoA dehydrogenase (3-oxooctadecanoyl-CoA) (rxn08700_c0), EC 1.1.1.35
   NAD + (S)-3-Hydroxyoctadecanoyl-CoA → H+ + NADH + 3-Oxostearoyl-CoA  (cytosol)
   Genes: CP033092_2_1501 or CP033092_2_4436

38. 3-ketoacyl-CoA thiolase (rxn08767_c0), EC 2.3.1.16, 2.3.1.9
   CoA + 3-Oxostearoyl-CoA → H+ + Acetyl-CoA + Palmitoyl-CoA  (cytosol)
   Genes: CP033092_2_1500 or CP033092_2_1614 or CP033092_2_4437 or CP033092_2_934

39. phenazine-1-carboxylic acid synthesis, step 2 (rxn13823_c0), EC 1.1.1.399
   H2O + 2-amino-2-deoxyisochorismic acid → H+ + Pyruvate + trans-2,3-dihydro-3-hydroxyanthranilic acid  (cytosol)
   Genes: CP033092_2_301 or CP033092_2_3236 or CP033092_2_886

40. 3-Hydroxy-2-methylpropanoate:NAD+ oxidoreductase (rxn15510_c0), EC 1.1.1.35
   NAD + (2R)-3-hydroxy-2-methylpropanoate ⇌ H+ + NADH + (2S)-2-methyl-3-oxopropanoate  (cytosol)
   Genes: CP033092_2_1501 or CP033092_2_4436